Glycine, Serine and threonine metabolism in Klebsiella pneumoniae strain KP9721
Subsystem of iYL1228 strain model KP9721, a genome-scale metabolic model of Klebsiella pneumoniae strain KP9721. It holds 3 reactions and 1 gene.

1. Aminopropanol dehydrogenase reversible, EC 1.1.1.75, 2.3.1.37
   Aminoacetone + H+ + NADH → 1-Aminopropan-2-ol + NAD+  (cytosol)

2. L-cysteine, EC 4.2.1.22, 4.4.1.1
   Hydrogen sulfide + L-Serine ⇌ L-Cysteine + H2O  (cytosol)
   Genes: KPN_03409

3. Cystathionine beta synthase, EC 4.2.1.22
   L-Homocysteine + L-Serine → L-Cystathionine + H2O  (cytosol)
   Genes: KPN_03409